eciCHO3595_unblocked (LewisLabUCSD/iCHO3K): Transport, extracellular (part 12 of 12)
Organism: an organism or community that the file does not name
1806 reactions and 316 genes.
The model file names no subsystems; reactions are grouped by the subsystem or pathway that their identifiers have in BiGG, VMH, KEGG or MetaCyc, so a group may be only a fragment of its pathway.

1806. Zinc extracellular transport
   zinc [cytosol] => zinc [extracellular space]
   Genes: G_100772645 or G_100751596